One subsystem of AGORA2 Staphylococcus epidermidis NIHLM037, a genome-scale metabolic model of Staphylococcus epidermidis NIHLM037, version 2.01: 4 reactions and 7 genes.

1. Adenine Phosphoribosyltransferase, EC 2.4.2.7, 2.4.2.8
   Adenine + 5-Phospho-alpha-D-ribose 1-diphosphate → AMP + Diphosphate  (cytosol)
   Genes: EQW00_RS06090 [WP_001832698.1] or HMPREF9984_RS05915

2. Guanine Phosphoribosyltransferase, EC 2.4.2.22, 2.4.2.7, 2.4.2.8
   Guanine + 5-Phospho-alpha-D-ribose 1-diphosphate → GMP + Diphosphate  (cytosol)
   Genes: HMPREF9984_RS00745 or WP_002458682.1

3. Hypoxanthine Phosphoribosyltransferase (Hypoxanthine), EC 2.4.2.8
   Hypoxanthine + 5-Phospho-alpha-D-ribose 1-diphosphate → IMP + Diphosphate  (cytosol)
   Genes: WP_002458682.1 or HMPREF9984_RS00745

4. uracil phosphoribosyltransferase, EC 2.4.2.9
   5-Phospho-alpha-D-ribose 1-diphosphate + uracil → Diphosphate + UMP  (cytosol)
   Genes: (WP_002458713.1 or HMPREF9984_RS08845 or HMPREF9984_RS02085) and HMPREF9984_RS08845

Genes: EQW00_RS06090, HMPREF9984_RS05915, HMPREF9984_RS00745, WP_002458682.1, WP_002458713.1, HMPREF9984_RS08845, HMPREF9984_RS02085

Subsystem: Nucleotide salvage pathway